urate conversion to allantoin I in Phaeodactylum tricornutum
Subsystem of 16bestgem Phaeodactylum tricornutum, a genome-scale metabolic model of Phaeodactylum tricornutum. It holds 3 reactions and 3 genes.

reaction | equation | compartment | EC | gene rule | PMID
Urate:oxygen oxidoreductase | urate + dioxygen + H2O => (S)-5-hydroxyisourate + hydrogen peroxide | cytosol | - | (PHATRDRAFT_40052) or (PHATRDRAFT_29736) | -
5-Hydroxyisourate amidohydrolase | (S)-5-hydroxyisourate + H2O => (S)-2-oxo-4-hydroxy-4-carboxy-5-ureidoimidazoline + H+ | cytosol | - | PHATRDRAFT_49522 | -
rxn04456 | H+ + (S)-2-oxo-4-hydroxy-4-carboxy-5-ureidoimidazoline => (S)-(+)-allantoin + CO2 | cytosol | - | PHATRDRAFT_49522 | -